# Methane metabolism - Xanthomonas oryzae pv. oryzae PXO99A
KEGG pathway xop00680
Organism: Xanthomonas oryzae pv. oryzae PXO99A (Prokaryotes > Bacteria > other Gammaproteobacteria > Xanthomonas)
Projected from a reference pathway through KEGG orthologs, so not all of it need apply to this organism.
Class: Metabolism > Energy metabolism

[Serine biosynthesis, glycerate-3P => serine (module M00020, complete in this genome)]
Step 1: 3-Phospho-D-glycerate => 3-Phosphonooxypyruvate. 3-Phospho-D-glycerate + NAD+ <=> 3-Phosphonooxypyruvate + NADH + H+ (R01513, EC 1.1.1.95). Catalysed by D-3-phosphoglycerate dehydrogenase / 2-oxoglutarate reductase: PXO_03548, PXO_06075, PXO_00852.
Step 2: 3-Phosphonooxypyruvate => O-Phospho-L-serine. O-Phospho-L-serine + 2-Oxoglutarate <=> 3-Phosphonooxypyruvate + L-Glutamate (R04173, EC 2.6.1.52). Catalysed by phosphoserine aminotransferase: serC (PXO_00717).
Step 3: O-Phospho-L-serine => L-Serine. O-Phospho-L-serine + H2O <=> L-Serine + Orthophosphate (R00582, EC 3.1.3.3). Catalysed by phosphoserine phosphatase: PXO_02509.

[Further reactions]
  Glycine => L-Serine. 5,10-Methylenetetrahydrofolate + Glycine + H2O <=> Tetrahydrofolate + L-Serine (R00945, EC 2.1.2.1). Catalysed by glycine hydroxymethyltransferase: glyA (PXO_04405).
  2-Phospho-D-glycerate <=> Phosphoenolpyruvate. 2-Phospho-D-glycerate <=> Phosphoenolpyruvate + H2O (R00658, EC 4.2.1.11). Catalysed by enolase 1/2/3: eno (PXO_00171).
  Phosphoenolpyruvate => Oxaloacetate. Orthophosphate + Oxaloacetate <=> H2O + Phosphoenolpyruvate + CO2 (R00345, EC 4.1.1.31). Catalysed by phosphoenolpyruvate carboxylase: ppc (PXO_04694).
  Oxaloacetate => (S)-Malate. (S)-Malate + NAD+ <=> Oxaloacetate + NADH + H+ (R00342, EC 1.1.1.37). Catalysed by malate dehydrogenase: PXO_02545.
  Acetate <=> Acetyl-CoA. ATP + Acetate + CoA <=> AMP + Diphosphate + Acetyl-CoA (R00235, EC 6.2.1.1). Catalysed by acetyl-CoA synthetase: acsA (PXO_03257).
  (2R)-3-Sulfolactate => 3-Sulfopyruvate. (2R)-3-Sulfolactate + NAD+ <=> 3-Sulfopyruvate + NADH + H+ (R07136, EC 1.1.1.37). Catalysed by malate dehydrogenase: PXO_02545.
  Glycerone phosphate <=> D-Fructose 1,6-bisphosphate. D-Fructose 1,6-bisphosphate <=> Glycerone phosphate + D-Glyceraldehyde 3-phosphate (R01068, EC 4.1.2.13). Catalysed by fructose-bisphosphate aldolase, class I: PXO_02119.
  D-Fructose 1,6-bisphosphate => D-Fructose 6-phosphate. D-Fructose 1,6-bisphosphate + H2O <=> D-Fructose 6-phosphate + Orthophosphate (R00762, EC 3.1.3.11). Catalysed by fructose-1,6-bisphosphatase I: fbp (PXO_03469).
  D-Fructose 6-phosphate => D-Fructose 1,6-bisphosphate. ATP + D-Fructose 6-phosphate <=> ADP + D-Fructose 1,6-bisphosphate (R00756, EC 2.7.1.11). Catalysed by ATP-dependent phosphofructokinase / diphosphate-dependent phosphofructokinase: PXO_02589.
  L-Serine => 5,10-Methylenetetrahydromethanopterin. L-Serine + 5,6,7,8-Tetrahydromethanopterin <=> 5,10-Methylenetetrahydromethanopterin + Glycine + H2O (R09099, EC 2.1.2.1). Catalysed by glycine hydroxymethyltransferase: glyA.
  2-Phospho-D-glycerate <=> 3-Phospho-D-glycerate (R01518, EC 5.4.2.11). Catalysed by 2,3-bisphosphoglycerate-dependent phosphoglycerate mutase: PXO_04761.
  Pyruvate => Phosphoenolpyruvate. ATP + Pyruvate + H2O <=> AMP + Phosphoenolpyruvate + Orthophosphate (R00199, EC 2.7.9.2). Catalysed by pyruvate, water dikinase: ppsA (PXO_00922).
  Formaldehyde <=> S-(Hydroxymethyl)glutathione. Glutathione + Formaldehyde <=> S-(Hydroxymethyl)glutathione (R06982, EC 4.4.1.22). Catalysed by S-(hydroxymethyl)glutathione synthase: PXO_04414.
  S-(Hydroxymethyl)glutathione => S-Formylglutathione. S-(Hydroxymethyl)glutathione + NAD+ <=> S-Formylglutathione + NADH + H+ (R06983, EC 1.1.1.284). Catalysed by S-(hydroxymethyl)glutathione dehydrogenase / alcohol dehydrogenase: PXO_04416.
  S-Formylglutathione => Formate. S-Formylglutathione + H2O <=> Formate + Glutathione (R00527, EC 3.1.2.12). Catalysed by S-formylglutathione hydrolase: fghA (PXO_04413).

[Modules complete in this genome]
  Serine biosynthesis, glycerate-3P => serine (M00020)
